# Sulfur cycle - Candidatus Phaeomarinibacter ectocarpi
KEGG pathway pect01320
Organism: Candidatus Phaeomarinibacter ectocarpi (Prokaryotes > Bacteria > Alphaproteobacteria > Phaeomarinibacter)
Genes are placed on KEGG's reference pathway by orthology. The organism may not use every step.
Only part of this genome's gene assignments is listed here.
Class: Pathway map

## Assimilatory sulfate reduction, sulfate => H2S (module M00176, partly present)
(1) Sulfate => Adenylyl sulfate. ATP + Sulfate <=> Diphosphate + Adenylyl sulfate (R00529, EC 2.7.7.4). Catalysed by bifunctional enzyme CysN/CysC: BN1012_Phect880; sulfate adenylyltransferase subunit 2: BN1012_Phect881.
(2) Adenylyl sulfate => 3'-Phosphoadenylyl sulfate. ATP + Adenylyl sulfate <=> ADP + 3'-Phosphoadenylyl sulfate (R00509, EC 2.7.1.25). Catalysed by bifunctional enzyme CysN/CysC: BN1012_Phect880.
(3) 3'-Phosphoadenylyl sulfate => Sulfite. Thioredoxin + 3'-Phosphoadenylyl sulfate <=> Thioredoxin disulfide + Sulfite + Adenosine 3',5'-bisphosphate (R02021, EC 1.8.4.8). Catalysed by phosphoadenosine phosphosulfate reductase: BN1012_Phect3261.
(4) Sulfite => Hydrogen sulfide. Hydrogen sulfide + 3 NADP+ + 3 H2O <=> Sulfite + 3 NADPH + 3 H+ (R00858, EC 1.8.1.2). Catalysed by sulfite reductase (NADPH) hemoprotein beta-component: BN1012_Phect2455.

## Further reactions
Hydrogen sulfide => L-Cysteine. O-Acetyl-L-serine + Hydrogen sulfide <=> L-Cysteine + Acetate (R00897, EC 2.5.1.47). Catalysed by cysteine synthase: BN1012_Phect1673, BN1012_Phect3046.

## Modules complete in this genome
Cysteine biosynthesis, serine => cysteine (M00021)
